One subsystem of AGORA2 Ruminococcus bicirculans ERR2230101, a genome-scale metabolic model of Ruminococcus bicirculans ERR2230101, version 2.01: 28 reactions and 16 genes.

- N-Acetyl-beta-D-mannosaminyl-1,4-N-acetyl-D- glucosaminyldiphosphoundecaprenol + 45 CDPglycerol <-> 45 CMP + 45 H+ + Prenol-45n teichoic acid in the cytosol. CDP-glycerol polyglycerophosphate glycerophosphotransferase, no gene assigned.
- 45 D-alanine + 45 ATP + Prenol-45n teichoic acid -> 45 AMP + 45 H2O + 45 Diphosphate + Prenol-45n teichoic acid-alanine substituted in the cytosol. D-alanine-polyphosphoribitol ligase, no gene assigned.
- Peptidoglycan polymer (n-1 subunits) + Prenol-45n teichoic acid-alanine substituted <-> glycerol teichoic acid (n=45), linked, D-ala substituted + Undecaprenyl phosphate in the cytosol. Teichoic acid D-alanine substituted export, encoded by unknown gene and (ERR2230101.contigs.RAST.CDS.1473 or ERR2230101.contigs.RAST.CDS.425).
- UDP-N-acetyl-alpha-D-glucosamine(2-) + Undecaprenyl phosphate -> UMP + Undecaprenyl diphospho N-acetyl-glucosamine in the cytosol. UDP-N-acetylglucosamine:undecaprenylphosphate N-acetylglucosamine -1-phosphate transferase (EC 2.7.8.33), no gene assigned.
- H2O + 30 UDP-N-acetyl-D-galactosamine(2-) + 30 UDPglucose <-> minor teichoic acid (acetylgalactosamine glucose phosphate, n=30) + 30 UDP + 30 UMP in the cytosol. Minor teichoic acid synthesis (n=30), no gene assigned.
- UDP-N-acetylmuramoyl-L-alanyl-gamma-D-glutamyl-L-lysyl-D-alanyl-D-alanine + Undecaprenyl phosphate -> Undecaprenyl-diphospho-N-acetylmuramoyl-L-alanyl-gamma-D-glutamyl-L-lysyl-D-alanyl-D-alanine + UMP in the cytosol. phospho-N-acetylmuramoyl-pentapeptide-transferase (gamma-glutamate) (EC 2.7.8.13), encoded by ERR2230101.contigs.RAST.CDS.625.
- Undecaprenyl-diphospho-N-acetylmuramoyl-L-alanyl-gamma-D-glutamyl-L-lysyl-D-alanyl-D-alanine + UDP-N-acetyl-alpha-D-glucosamine(2-) -> H+ + Undecaprenyl-diphospho-N-acetylmuramoyl-(N-acetylglucosamine)-L-alanyl-gamma-D-glutamyl-L-lysyl-D-alanyl-D-alanine + UDP in the cytosol. UDP-N-acetylglucosamine-N-acetylmuramyl-(pentapeptide)pyrophosphoryl-undecaprenol N-acetylglucosamine transferase (EC 2.4.1.227), encoded by ERR2230101.contigs.RAST.CDS.1752.
- ATP + Ammonium + Undecaprenyl-diphospho-N-acetylmuramoyl-(N-acetylglucosamine)-L-alanyl-gamma-D-glutamyl-L-lysyl-D-alanyl-D-alanine -> ADP + H+ + phosphate + Undecaprenyl-diphospho-N-acetylmuramoyl-(N-acetylglucosamine)-L-alanyl-D-isoglutaminyl-L-lysyl-D-alanyl-D-alanine in the cytosol. glutamine synthetase (uaaGgla) (EC 6.3.1.2), encoded by ERR2230101.contigs.RAST.CDS.1482.
- Undecaprenyl phosphate + UDP-N-acetylmuramoyl-L-alanyl-D-glutamyl-meso-2,6-diaminopimeloyl-D-alanyl-D-alanine -> Undecaprenyl-diphospho-N-acetylmuramoyl-L-alanyl-D-glutamyl-meso-2,6-diaminopimeloyl-D-alanyl-D-alanine + UMP in the cytosol. phospho-N-acetylmuramoyl-pentapeptide-transferase (meso-2,6-diaminopimelate) (EC 2.7.8.13), encoded by ERR2230101.contigs.RAST.CDS.625.
- UDP-N-acetyl-alpha-D-glucosamine(2-) + Undecaprenyl-diphospho-N-acetylmuramoyl-L-alanyl-D-glutamyl-meso-2,6-diaminopimeloyl-D-alanyl-D-alanine -> H+ + Undecaprenyl-diphospho-N-acetylmuramoyl-(N-acetylglucosamine)-L-ala-D-glu-meso-2,6-diaminopimeloyl-D-ala-D-ala + UDP in the cytosol. UDP-N-acetylglucosamine-N-acetylmuramyl-(pentapeptide)pyrophosphoryl-undecaprenol N-acetylglucosamine transferase (EC 2.4.1.227), encoded by ERR2230101.contigs.RAST.CDS.1752.
- ATP + Ammonium + Undecaprenyl-diphospho-N-acetylmuramoyl-(N-acetylglucosamine)-L-ala-D-glu-meso-2,6-diaminopimeloyl-D-ala-D-ala -> ADP + H+ + phosphate + Undecaprenyl-diphospho-N-acetylmuramoyl-(N-acetylglucosamine)-L-alanyl-D-glutaminyl-meso-2,6-diaminopimeloyl-D-alanyl-D-alanine in the cytosol. glutamine synthetase (uaagmda) (EC 6.3.1.2), encoded by ERR2230101.contigs.RAST.CDS.1482.
- Peptidoglycan polymer (n-1 subunits) + H+ + Undecaprenyl-diphospho-N-acetylmuramoyl-(N-acetylglucosamine)-L-ala-D-glu-meso-2,6-diaminopimeloyl-D-ala-D-ala -> Peptidoglycan polymer (n subunits) + CO2 + Undecaprenyl diphosphate in the cytosol. Peptidoglycan subunit synthesis, encoded by ERR2230101.contigs.RAST.CDS.2154.
- H2O + Undecaprenyl diphosphate -> H+ + phosphate + Undecaprenyl phosphate in the cytosol. undecaprenyl-diphosphatase (EC 3.6.1.27), encoded by ERR2230101.contigs.RAST.CDS.2162.
- Peptidoglycan polymer (n-1 subunits) + Prenol-45n teichoic acid-glucose substituted <-> glycerol teichoic acid (n=45), linked, glucose substituted + Undecaprenyl phosphate in the cytosol. Teichoic acid glucose substituted export, encoded by unknown gene and (ERR2230101.contigs.RAST.CDS.1473 or ERR2230101.contigs.RAST.CDS.425).
- Peptidoglycan polymer (n-1 subunits) + Prenol-45n teichoic acid <-> glycerol teichoic acid (n=45), linked, unsubstituted + Undecaprenyl phosphate in the cytosol. Teichoic acid unsubstituted export, encoded by unknown gene and (ERR2230101.contigs.RAST.CDS.425 or ERR2230101.contigs.RAST.CDS.1473).
- Prenol-45n teichoic acid + 45 UDPglucose <-> 45 H+ + Prenol-45n teichoic acid-glucose substituted + 45 UDP in the cytosol. Polyglycerol-phosphate alpha-glucosyltransferase, no gene assigned.
- Acetyl-CoA + D-Glucosamine 1-phosphate -> N-Acetyl-D-glucosamine 1-phosphate + CoA + H+ in the cytosol. glucosamine-1-phosphate N-acetyltransferase (EC 2.3.1.157), encoded by ERR2230101.contigs.RAST.CDS.191 and ERR2230101.contigs.RAST.CDS.191.
- ATP + Ammonium + Undecaprenyl-diphospho-N-acetylmuramoyl-(N-acetylglucosamine)-L-alanyl-D-glutamyl-L-lysyl-D-alanyl-D-alanine -> ADP + H+ + phosphate + Undecaprenyl-diphospho-N-acetylmuramoyl-(N-acetylglucosamine)-L-alanyl-D-glutaminyl-L-lysyl-D-alanyl-D-alanine in the cytosol. glutamine synthetase (uaaAgld) (EC 6.3.1.2), encoded by ERR2230101.contigs.RAST.CDS.1482.
- Glycerol 3-phosphate + fa6coa,Iso-C16:0 CoA Isohexadecanoyl-CoA <-> 1-hexadecanoyl-sn-glycerol 3-phosphate + CoA in the cytosol. Hexadecanoyl(palmitoyl)-glycerol-3-phosphate O-acyltransferase, encoded by ERR2230101.contigs.RAST.CDS.1268 and ERR2230101.contigs.RAST.CDS.2605.
- D-Glucosamine 1-phosphate <-> D-Glucosamine 6-phosphate in the cytosol. phosphoglucosamine mutase (EC 5.4.2.10), encoded by ERR2230101.contigs.RAST.CDS.2683.
- Glycerol 3-phosphate + Stearoyl-CoA (n-C18:0CoA) -> 1-octadecanoyl-sn-glycerol 3-phosphate + CoA in the cytosol. Stearoyl-glycerol-3-phosphate O-acyltransferase, encoded by ERR2230101.contigs.RAST.CDS.2605 and ERR2230101.contigs.RAST.CDS.1268.
- Glycerol 3-phosphate + Tetradecanoyl-CoA (n-C14:0CoA) <-> 1-tetradecanoyl-sn-glycerol 3-phosphate + CoA in the cytosol. Tetradecanoyl-CoA(myristoyl)-glycerol-3-phosphate O-acyltransferase, encoded by ERR2230101.contigs.RAST.CDS.1268 and ERR2230101.contigs.RAST.CDS.2605.
- H+ + NADPH + UDP-N-acetyl-3-O-(1-carboxyvinyl)-D-glucosamine -> NADP+ + UDP-N-acetylmuramate in the cytosol. UDP-N-acetylenolpyruvoylglucosamine reductase (EC 1.1.1.158), encoded by ERR2230101.contigs.RAST.CDS.1433.
- L-alanine + ATP + UDP-N-acetylmuramate -> ADP + H+ + phosphate + UDP-N-acetylmuramoyl-L-alanine in the cytosol. UDP-N-acetylmuramoyl-L-alanine synthetase (EC 6.3.2.8), encoded by ERR2230101.contigs.RAST.CDS.2366.
- ATP + D-Glutamate + UDP-N-acetylmuramoyl-L-alanine -> ADP + H+ + phosphate + UDP-N-acetylmuramoyl-L-alanyl-D-glutamate in the cytosol. UDP-N-acetylmuramoyl-L-alanyl-D-glutamate synthetase (EC 6.3.2.9), encoded by ERR2230101.contigs.RAST.CDS.1440.
- meso-2,6-Diaminoheptanedioate + ATP + UDP-N-acetylmuramoyl-L-alanyl-D-glutamate -> ADP + H+ + phosphate + UDP-N-acetylmuramoyl-L-alanyl-D-gamma-glutamyl-meso-2,6-diaminopimelate in the cytosol. UDP-N-acetylmuramoyl-L-alanyl-D-glutamyl-meso-2,6-diaminopimelate synthetase (EC 6.3.2.13), encoded by ERR2230101.contigs.RAST.CDS.1748.
- D-Alanyl-D-alanine + ATP + UDP-N-acetylmuramoyl-L-alanyl-D-gamma-glutamyl-meso-2,6-diaminopimelate -> ADP + H+ + phosphate + UDP-N-acetylmuramoyl-L-alanyl-D-glutamyl-meso-2,6-diaminopimeloyl-D-alanyl-D-alanine in the cytosol. UDP-N-acetylmuramoyl-L-alanyl-D-glutamyl-meso-2,6-diaminopimeloyl-D-alanyl-D-alanine synthetase (EC 6.3.2.15), no gene assigned.
- Farnesyl diphosphate + 8 Isopentenyl diphosphate -> 8 Diphosphate + Undecaprenyl diphosphate in the cytosol. Undecaprenyl diphosphate synthase (EC 2.5.1.31), encoded by ERR2230101.contigs.RAST.CDS.2600.

Subsystem: Cell wall biosynthesis